KBase model GCF_000190435.1: Alanine, aspartate and glutamate metabolism
Organism: Sphaerochaeta globosa str. Buddy
13 reactions and 20 genes.
The model file names no subsystems; reactions are grouped by the subsystem or pathway that their identifiers have in BiGG, VMH, KEGG or MetaCyc, so a group may be only a fragment of its pathway.

- H2O + ATP + L-Aspartate + L-Glutamine → PPi + AMP + L-Glutamate + 2 H+ + L-Asparagine in the cytosol. L-aspartate:L-glutamine amido-ligase (AMP-forming) (EC 6.3.5.4), encoded by SPIBUDDY_RS00630. KEGG R00578.
- L-Glutamine + D-fructose-6-phosphate ⇌ L-Glutamate + D-Glucosamine phosphate in the cytosol. L-glutamine:D-fructose-6-phosphate isomerase (deaminating) (EC 2.6.1.16), encoded by SPIBUDDY_RS07000. KEGG R00768.
- ATP + NH3 + L-Glutamate → ADP + Phosphate + L-Glutamine + H+ in the cytosol. L-Glutamate:ammonia ligase (ADP-forming) (EC 6.3.1.2), encoded by (SPIBUDDY_RS05945 and SPIBUDDY_RS00580) or SPIBUDDY_RS00545. KEGG R00253.
- H2O + L-Glutamine → NH3 + L-Glutamate in the cytosol. L-Glutamine amidohydrolase (EC 3.5.1.2, 3.5.1.38, 6.3.5.4), encoded by SPIBUDDY_RS04065. KEGG R00256.
- H2O + NADP + L-Glutamate ⇌ NADPH + NH3 + 2-Oxoglutarate + H+ in the cytosol. L-Glutamate:NADP+ oxidoreductase (deaminating) (EC 1.4.1.3, 1.4.1.4), encoded by SPIBUDDY_RS00305 and SPIBUDDY_RS09895. KEGG R00248.
- 2-Oxoglutarate + L-Aspartate ⇌ L-Glutamate + Oxaloacetate in the cytosol. L-Aspartate:2-oxoglutarate aminotransferase (EC 2.6.1.1), encoded by SPIBUDDY_RS14760 and SPIBUDDY_RS11230 and SPIBUDDY_RS10295. KEGG R00355.
- NADP + 2 L-Glutamate ⇌ NADPH + 2-Oxoglutarate + L-Glutamine + H+ in the cytosol. L-Glutamate:NADP+ oxidoreductase (transaminating) (EC 1.4.1.13), encoded by SPIBUDDY_RS03970 and SPIBUDDY_RS10900 and SPIBUDDY_RS00565 and SPIBUDDY_RS09245. KEGG R00114.
- Pyruvate + L-Glutamate → 2-Oxoglutarate + L-Alanine in the cytosol. L-Alanine:2-oxoglutarate aminotransferase (EC 2.6.1.2), no gene assigned. KEGG R00258.
- H2O + L-Asparagine → NH3 + L-Aspartate in the cytosol. L-Asparagine amidohydrolase (EC 3.5.1.1, 3.5.1.38), encoded by SPIBUDDY_RS02615. KEGG R00485.
- ATP + NH3 + L-Aspartate → PPi + AMP + 2 H+ + L-Asparagine in the cytosol. L-Aspartate:ammonia ligase (AMP-forming) (EC 6.3.1.1, 6.3.5.4), encoded by SPIBUDDY_RS05915. KEGG R00483.
- ATP + L-Aspartate + Citrulline ⇌ PPi + AMP + 2 H+ + L-Argininosuccinate in the cytosol. L-Citrulline:L-aspartate ligase (AMP-forming) (EC 6.3.4.5), encoded by SPIBUDDY_RS06060. KEGG R01954.
- L-Argininosuccinate ⇌ L-Arginine + Fumarate in the cytosol. 2-(Nomega-L-arginino)succinate arginine-lyase (fumarate-forming) (EC 4.3.2.1), encoded by SPIBUDDY_RS10310. KEGG R01086.
- L-Aspartate ⇌ NH3 + Fumarate in the cytosol. L-Aspartate ammonia-lyase (EC 3.5.1.38, 4.3.1.1), encoded by SPIBUDDY_RS12825. KEGG R00490.